Pathway: Photosynthesis - Geminocystis sp. NIES-3709
KEGG pathway gen00195
Organism: Geminocystis sp. NIES-3709 (Prokaryotes > Bacteria > Cyanobacteriota > Geminocystis)
Genes are placed on KEGG's reference pathway by orthology. The organism may not use every step.
Class: Metabolism > Energy metabolism

[Reactions]
* Plastoquinol + Oxidized plastocyanin => Plastoquinone + Reduced plastocyanin. Plastoquinol + 2 Oxidized plastocyanin + 2 H+ <=> Plastoquinone + 2 Reduced plastocyanin + 4 H+ (R03817, EC 7.1.1.6). Catalysed by cytochrome b6-f complex iron-sulfur subunit: GM3709_1268.
* Plastoquinone + H2O => Plastoquinol + Oxygen. 2 H2O + 2 Plastoquinone + 4 hn <=> Oxygen + 2 Plastoquinol (R09503, EC 1.10.3.9). Catalysed by photosystem II P680 reaction center D1 protein: GM3709_1392, GM3709_2229, GM3709_2624; photosystem II P680 reaction center D2 protein: GM3709_1039, GM3709_3581.
* Reduced plastocyanin + Oxidized ferredoxin => Oxidized plastocyanin + Reduced ferredoxin. Reduced plastocyanin + Oxidized ferredoxin + hn <=> Oxidized plastocyanin + Reduced ferredoxin (R09542, EC 1.97.1.12). Catalysed by photosystem I P700 chlorophyll a apoprotein A1: GM3709_1735; photosystem I P700 chlorophyll a apoprotein A2: GM3709_1736; photosystem I iron-sulfur center: GM3709_1004.

[Other genes on the map]
* GM3709_1272: photosystem II CP47 protein PsbB [K02704]
* GM3709_3582: photosystem II CP43 protein PsbC [K02705]
* GM3709_2568: cytochrome b559 alpha chain [K02707]
* GM3709_2569: cytochrome b559 beta chain [K02708]
* GM3709_2001: photosystem II 10 kDa phosphoprotein PsbH [K02709]
* GM3709_2941: photosystem II protein PsbI [K02710]
* GM3709_2571: photosystem II protein PsbJ [K02711]
* GM3709_1865: photosystem II protein PsbK [K02712]
* GM3709_2570: photosystem II protein PsbL [K02713]
* GM3709_2907: photosystem II protein PsbM [K02714]
* GM3709_1353: photosystem II manganese-stabilizing protein PsbO [K02716]
* GM3709_3544: photosystem II oxygen evolving complex protein PsbP [K02717]
* GM3709_528: photosystem II 12 kDa extrinsic protein PsbU [K02719]
* GM3709_764: photosystem II protein PsbV [K02720]
* GM3709_2033: photosystem II protein PsbX [K02722]
* GM3709_1302: hypothetical protein [K02723]
* GM3709_1059: photosystem II protein PsbZ [K02724]
* GM3709_490: photosystem II protein Psb27 [K08902]
* GM3709_90: photosystem II 13 kDa protein Psb28 [K08903]
* GM3709_1922: photosystem I subunit II PsaD [K02692]
* GM3709_581: photosystem I subunit IV PsaE [K02693]
* GM3709_3401: photosystem I subunit III precursor [K02694]
* GM3709_3430: hypothetical protein [K02696]
* GM3709_3400: photosystem I subunit IX PsaJ [K02697]
* GM3709_121: photosystem I subunit X (PsaK [K02698]
* GM3709_3671: alternative photosystem I reaction center subunit X PsaK2 [K02698]
* GM3709_3429: photosystem I subunit XI PsaL [K02699]
* GM3709_1269: cytochrome b6-f complex subunit [K02634]
* GM3709_540: cytochrome b6-f complex subunit [K02635]
* GM3709_539: cytochrome b6-f complex subunit IV [K02637]
* GM3709_2925: cytochrome b6-f complex subunit V PetG [K02640]
* GM3709_3642: plastocyanin [K02638]
* GM3709_53: soluble [2Fe-2S] ferredoxin [K02639]
* GM3709_1301: soluble [2Fe-2S] ferredoxin [K02639]
* GM3709_2863: soluble [2Fe-2S] ferredoxin [K02639]
* GM3709_2868: soluble [2Fe-2S] ferredoxin [K02639]
* GM3709_1176: soluble [2Fe-2S] ferredoxin [K02639]
* GM3709_1177: soluble [2Fe-2S] ferredoxin [K02639]
* GM3709_3510: ferredoxin-NADP(+) reductase [K02641; EC 1.18.1.2]
* GM3709_1053: cytochrome C553 [K08906]
* GM3709_3058: ATP synthase epsilon chain [K02114]
* GM3709_3059: ATP synthase beta chain [K02112; EC 7.1.2.2, 7.2.2.1]
* GM3709_3326: ATP synthase gamma chain [K02115]
* GM3709_3325: ATP synthase alpha chain [K02111; EC 7.1.2.2, 7.2.2.1]
* GM3709_3324: ATP synthase delta chain [K02113]
* GM3709_3322: ATP synthase B' chain [K02109]
* GM3709_3323: ATP synthase F0 sector subunit b [K02109]
* GM3709_3321: ATP synthase F0 sector subunit c [K02110]
* GM3709_3319: ATP synthase F0 sector subunit a [K02108]

[Modules complete in this genome]
* F-type ATPase, prokaryotes and chloroplasts (M00157)
* Photosystem II (M00161)
* Photosystem I (M00163)
